One subsystem of AGORA2 Streptococcus agalactiae CCUG 44110, a genome-scale metabolic model of Streptococcus agalactiae CCUG 44110, version 2.01: 6 reactions and 6 genes.

1. 5-Hydroxy-L-Tryptophan Decarboxy-Lyase, EC 4.1.1.28
   5-hydroxy-L-tryptophan + H+ => CO2 + Serotonin  (cytosol)
   Genes: WP_000019267.1 or SAG0072_RS112885

2. 5-Hydroxykynurenamine Decarboxy-Lyase, EC 4.1.1.28
   5-hydroxykynurenine + H+ => 5-Hydroxykynurenamine + CO2  (cytosol)
   Genes: SAG0072_RS112885 or WP_000019267.1

3. Acetyl Coenzyme A C-Acetyltransferase, EC 2.3.1.9
   2 Acetyl-CoA <=> Acetoacetyl-CoA + CoA  (cytosol)
   Genes: SAG0072_RS115300 or (WP_000796102.1 or SAG0072_RS115300)

4. 5-(2-Formylethyl)-4,6-dihydroxypicolinate: NADP+ Oxidoreductase
   5-(beta-Formylethyl)-4,6-dihydroxypicolinate + H2O + NADP+ <=> 5-(beta-Carboxyethyl)-4,6-dihydroxypicolinate + 2 H+ + NADPH  (cytosol)
   Genes: SAG0072_RS111000 or WP_000542446.1

5. 5-(2-Formylethyl)-4,6-dihydroxypicolinate: NAD+ Oxidoreductase
   5-(beta-Formylethyl)-4,6-dihydroxypicolinate + H2O + NAD+ <=> 5-(beta-Carboxyethyl)-4,6-dihydroxypicolinate + 2 H+ + NADH  (cytosol)
   Genes: WP_000542446.1 or SAG0072_RS111000

6. L-Tryptophan Decarboxy-Lyase, EC 4.1.1.28
   H+ + L-tryptophan => CO2 + Tryptamine  (cytosol)
   Genes: WP_000019267.1 or SAG0072_RS112885

Subsystem: Tryptophan metabolism